One subsystem of Path2Models BMID000000140664, a genome-scale metabolic model of Thermoproteus tenax (strain ATCC 35583 / NBRC 100435 / JCM 9277 / Kra 1): 36 reactions and 62 genes.
The model assigns no subsystems; reactions are grouped by the KEGG pathway of their KEGG reaction, so a group may be only a fragment of its pathway. Arrows are two-way because the pipeline did not curate directions.

1. D-fructose-1,6-bisphosphate D-glyceraldehyde-3-phosphate-lyase (glycerone-phosphate-forming), EC 4.1.2.13
   D-fructofuranose 1,6-bisphosphate(4-) <=> D-glyceraldehyde 3-phosphate + glycerone phosphate  (intracellular)
   Genes: TTX_RS06110 [TTX_1278] or fbp [TTX_1762] or MetaCyc_GJSY_1253_MONOMER
   KEGG R01068, R01070

2. D-glyceraldehyde-3-phosphate aldose-ketose-isomerase, EC 5.3.1.1
   glycerone phosphate <=> D-glyceraldehyde 3-phosphate  (intracellular)
   Genes: tpiA [TTX_0494] or MetaCyc_GJSY_491_MONOMER
   KEGG R01015

3. D-glyceraldehyde-3-phosphate:NAD+ oxidoreductase (phosphorylating), EC 1.2.1.12, 1.2.1.13, 1.2.1.59
   H(+) + NADH(2-) + 3-phosphonato-D-glyceroyl phosphate(4-) <=> D-glyceraldehyde 3-phosphate + NAD(+) + phosphate  (intracellular)
   Genes: TTX_RS07365 [TTX_1534]
   KEGG R01061

4. D-glyceraldehyde-3-phosphate:NADP+ oxidoreductase (phosphorylating), EC 1.2.1.13, 1.2.1.59
   H(+) + 3-phosphonato-D-glyceroyl phosphate(4-) + NADPH <=> NADP(+) + D-glyceraldehyde 3-phosphate + phosphate  (intracellular)
   Genes: TTX_RS07365 [TTX_1534] or MetaCyc_GJSY_1508_MONOMER
   KEGG R01063

5. D-glyceraldehyde-3-phosphate:ferredoxin oxidoreductase, EC 1.2.7.5, 1.2.7.6
   2 H(+) + 3-phospho-D-glycerate + 2 reduced ferredoxin <=> 2 oxidized ferredoxin + H2O + D-glyceraldehyde 3-phosphate  (intracellular)
   Genes: TTX_RS09855 [TTX_2037] or TTX_RS06190 [TTX_1294] or TTX_RS06685 [TTX_1396] or TTX_RS08540 [TTX_1768] or MetaCyc_GJSY_2022_MONOMER
   KEGG R07159

6. D-glyceraldehyde 3-phosphate:NADP+ oxidoreductase, EC 1.2.1.9
   H2O + NADP(+) + D-glyceraldehyde 3-phosphate <=> 2 H(+) + 3-phospho-D-glycerate + NADPH  (intracellular)
   Genes: TTX_RS06190 [TTX_1294] or TTX_RS06685 [TTX_1396] or TTX_RS08540 [TTX_1768] or TTX_RS09855 [TTX_2037] or MetaCyc_GJSY_1151_MONOMER
   KEGG R01058

7. 2-Phospho-D-glycerate 2,3-phosphomutase, EC 5.4.2.1, 5.4.2.4
   3-phospho-D-glycerate <=> 2-phospho-D-glycerate  (intracellular)
   Genes: TTX_RS09975 [TTX_2061] or MetaCyc_GJSY_2046_MONOMER
   KEGG R01518

8. 2-phospho-D-glycerate hydro-lyase (phosphoenolpyruvate-forming), EC 4.2.1.11
   H2O + phosphoenolpyruvate <=> 2-phospho-D-glycerate  (intracellular)
   Genes: eno [TTX_1889] or MetaCyc_GJSY_1871_MONOMER
   KEGG R00658

9. ATP:3-phospho-D-glycerate 1-phosphotransferase, EC 2.7.2.3
   3-phosphonato-D-glyceroyl phosphate(4-) + ADP <=> 3-phospho-D-glycerate + ATP  (intracellular)
   Genes: TTX_RS07370 [TTX_1535] or MetaCyc_GJSY_1509_MONOMER
   KEGG R01512

10. pyruvate:ferredoxin 2-oxidoreductase (CoA-acetylating), EC 1.2.7.-, 1.2.7.1
   H(+) + CO(2) + reduced ferredoxin + acetyl-CoA(4-) <=> CoA + oxidized ferredoxin + pyruvate  (intracellular)
   Genes: TTX_RS01070 [TTX_0208] or TTX_RS01075 [TTX_0209] or TTX_RS01080 [TTX_0210] or TTX_RS08610 [TTX_1782] or TTX_RS08615 [TTX_1784] or TTX_RS08620 [TTX_1785] or TTX_RS08625 [TTX_1786] or porB [TTX_2033] or TTX_RS09840 [TTX_2034] or TTX_RS09845 [TTX_2035] or TTX_RS09850 [TTX_2036] or TTX_RS01695 [TTX_0334]
   KEGG R01196

11. ATP:pyruvate 2-O-phosphotransferase, EC 2.7.1.40
   pyruvate + ATP <=> H(+) + ADP + phosphoenolpyruvate  (intracellular)
   Genes: pyk [TTX_1891] or TTX_RS02745 [TTX_0564] or ppsA [TTX_0910] or MetaCyc_GJSY_1873_MONOMER
   KEGG R00200

12. ATP:oxaloacetate carboxy-lyase (transphosphorylating;phosphoenolpyruvate-forming), EC 4.1.1.49
   CO(2) + ADP + phosphoenolpyruvate <=> ATP + oxaloacetate  (intracellular)
   Genes: ppcA [TTX_1107] or ppcA [TTX_1829] or MetaCyc_GJSY_1091_MONOMER or MetaCyc_GJSY_1810_MONOMER
   KEGG R00341

13. GTP:oxaloacetate carboxy-lyase (adding GTP;phosphoenolpyruvate-forming), EC 4.1.1.32
   H(+) + oxaloacetate + GTP <=> CO(2) + GDP(2-) + phosphoenolpyruvate  (intracellular)
   Genes: ppcA [TTX_1107] or ppcA [TTX_1829] or MetaCyc_GJSY_1091_MONOMER or MetaCyc_GJSY_1810_MONOMER
   KEGG R00431

14. pyruvate:thiamin diphosphate acetaldehydetransferase (decarboxylating), EC 1.2.4.1, 2.2.1.6, 4.1.1.1
   H(+) + H(+) + pyruvate + Thiamine diphosphate <=> CO(2) + 2-Hydroxyethyl-ThPP  (intracellular)
   Genes: ilvB [TTX_0130] or TTX_RS00675 [TTX_0131] or TTX_RS01695 [TTX_0334] or TTX_RS01070 [TTX_0208] or TTX_RS01075 [TTX_0209] or TTX_RS01080 [TTX_0210] or TTX_RS08610 [TTX_1782] or TTX_RS08615 [TTX_1784] or TTX_RS08620 [TTX_1785] or TTX_RS08625 [TTX_1786] or porB [TTX_2033] or TTX_RS09840 [TTX_2034] or TTX_RS09845 [TTX_2035] or TTX_RS09850 [TTX_2036] or MetaCyc_GJSY_407_MONOMER
   KEGG R00014

15. R03270, EC 1.2.4.1
   H(+) + [Dihydrolipoyllysine-residue acetyltransferase] S-acetyldihydrolipoyllysine + Thiamine diphosphate <=> 2-Hydroxyethyl-ThPP + Enzyme N6-(lipoyl)lysine  (intracellular)
   Genes: TTX_RS01695 [TTX_0334] or TTX_RS01070 [TTX_0208] or TTX_RS01075 [TTX_0209] or TTX_RS01080 [TTX_0210] or TTX_RS08610 [TTX_1782] or TTX_RS08615 [TTX_1784] or TTX_RS08620 [TTX_1785] or TTX_RS08625 [TTX_1786] or porB [TTX_2033] or TTX_RS09840 [TTX_2034] or TTX_RS09845 [TTX_2035] or TTX_RS09850 [TTX_2036]
   KEGG R03270

16. enzyme N6-(dihydrolipoyl)lysine:NAD+ oxidoreductase, EC 1.8.1.4
   H(+) + NADH(2-) + Enzyme N6-(lipoyl)lysine <=> dihydrolipoylprotein + NAD(+)  (intracellular)
   Genes: TTX_RS01695 [TTX_0334] or TTX_RS06955 [TTX_1454] or TTX_RS06960 [TTX_1455] or TTX_RS08490 [TTX_1757] or TTX_RS08495 [TTX_1758] or TTX_RS01070 [TTX_0208] or TTX_RS01075 [TTX_0209] or TTX_RS01080 [TTX_0210] or TTX_RS08610 [TTX_1782] or TTX_RS08615 [TTX_1784] or TTX_RS08620 [TTX_1785] or TTX_RS08625 [TTX_1786] or porB [TTX_2033] or TTX_RS09840 [TTX_2034] or TTX_RS09845 [TTX_2035] or TTX_RS09850 [TTX_2036]
   KEGG R07618

17. acetyl-CoA:enzyme N6-(dihydrolipoyl)lysine S-acetyltransferase, EC 2.3.1.12
   dihydrolipoylprotein + acetyl-CoA(4-) <=> CoA + [Dihydrolipoyllysine-residue acetyltransferase] S-acetyldihydrolipoyllysine  (intracellular)
   Genes: TTX_RS01695 [TTX_0334] or TTX_RS01070 [TTX_0208] or TTX_RS01075 [TTX_0209] or TTX_RS01080 [TTX_0210] or TTX_RS08610 [TTX_1782] or TTX_RS08615 [TTX_1784] or TTX_RS08620 [TTX_1785] or TTX_RS08625 [TTX_1786] or porB [TTX_2033] or TTX_RS09840 [TTX_2034] or TTX_RS09845 [TTX_2035] or TTX_RS09850 [TTX_2036]
   KEGG R02569

18. ethanol:NAD+ oxidoreductase, EC 1.1.1.1, 1.1.1.6, 1.1.1.71, 1.1.1.78
   H(+) + NADH(2-) + acetaldehyde <=> ethanol + NAD(+)  (intracellular)
   KEGG R00754

19. ITP:oxaloacetate carboxy-lyase (adding ITP; phosphoenolpyruvate-forming), EC 4.1.1.32, 4.1.1.49
   H(+) + CO(2) + phosphoenolpyruvate + IDP <=> ITP(3-) + oxaloacetate  (intracellular)
   Genes: ppcA [TTX_1107] or ppcA [TTX_1829]
   KEGG R00726

20. ATP:D-fructose-6-phosphate 1-phosphotransferase, EC 2.7.1.11
   H(+) + D-fructofuranose 1,6-bisphosphate(4-) + ADP <=> ATP + beta-D-fructofuranose 6-phosphate(2-)  (intracellular)
   Genes: TTX_RS06105 [TTX_1277] or fbp [TTX_1762]
   KEGG R00756, R04779

21. D-Fructose-1,6-bisphosphate 1-phosphohydrolase, EC 3.1.3.11
   H2O + D-fructofuranose 1,6-bisphosphate(4-) <=> beta-D-fructofuranose 6-phosphate(2-) + phosphate  (intracellular)
   Genes: fbp [TTX_1762] or TTX_RS06105 [TTX_1277] or MetaCyc_GJSY_1742_MONOMER
   KEGG R00762, R04780

22. alpha-D-Glucose 6-phosphate ketol-isomerase, EC 5.3.1.9
   beta-D-fructofuranose 6-phosphate(2-) <=> alpha-D-glucose 6-phosphate(2-)  (intracellular)
   Genes: TTX_RS04715 [TTX_0980] or MetaCyc_GJSY_967_MONOMER
   KEGG R02740

23. alpha-D-Glucose 6-phosphate ketol-isomerase, EC 5.1.3.15, 5.3.1.9
   alpha-D-glucose 6-phosphate(2-) <=> beta-D-glucose 6-phosphate(2-)  (intracellular)
   Genes: TTX_RS04715 [TTX_0980]
   KEGG R02739

24. D-glucose-6-phosphate aldose-ketose-isomerase, EC 5.3.1.9
   beta-D-fructofuranose 6-phosphate(2-) <=> beta-D-glucose 6-phosphate(2-)  (intracellular)
   Genes: TTX_RS04715 [TTX_0980] or MetaCyc_GJSY_967_MONOMER
   KEGG R00771, R03321

25. ATP:beta-D-glucose 6-phosphotransferase, EC 2.7.1.1, 2.7.1.2
   H(+) + beta-D-glucose 6-phosphate(2-) + ADP <=> beta-D-glucose + ATP  (intracellular)
   Genes: TTX_RS00315 [TTX_0060] or MetaCyc_GJSY_62_MONOMER
   KEGG R01600

26. Polyphosphate:D-glucose 6-phosphotransferase, EC 2.7.1.63
   beta-D-glucose + an oligophosphate <=> an oligophosphate + beta-D-glucose 6-phosphate(2-)  (intracellular)
   Genes: TTX_RS00315 [TTX_0060]
   KEGG R02187

27. Polyphosphate:D-glucose 6-phosphotransferase, EC 2.7.1.63
   an oligophosphate + alpha-D-glucose <=> an oligophosphate + alpha-D-glucose 6-phosphate(2-)  (intracellular)
   Genes: TTX_RS00315 [TTX_0060]
   KEGG R02189

28. ATP:alpha-D-glucose 6-phosphotransferase, EC 2.7.1.1, 2.7.1.2
   H(+) + alpha-D-glucose 6-phosphate(2-) + ADP <=> ATP + alpha-D-glucose  (intracellular)
   Genes: TTX_RS00315 [TTX_0060] or MetaCyc_GJSY_62_MONOMER
   KEGG R01786

29. alpha-D-Glucose 6-phosphate phosphohydrolase, EC 3.1.3.9
   H2O + alpha-D-glucose 6-phosphate(2-) <=> phosphate + alpha-D-glucose  (intracellular)
   Genes: TTX_RS00315 [TTX_0060]
   KEGG R01788

30. ADP:D-glucose 6-phosphotransferase, EC 2.7.1.147
   H(+) + AMP + alpha-D-glucose 6-phosphate(2-) <=> ADP + alpha-D-glucose  (intracellular)
   Genes: TTX_RS00315 [TTX_0060]
   KEGG R09085

31. D-glucose 1-epimerase, EC 5.1.3.3
   beta-D-glucose <=> alpha-D-glucose  (intracellular)
   KEGG R01602

32. alpha-D-Glucose 1-phosphate 1,6-phosphomutase, EC 5.4.2.10, 5.4.2.2, 5.4.2.5, 5.4.2.6, 5.4.2.8
   alpha-D-glucose 6-phosphate(2-) <=> alpha-D-glucose 1-phosphate(2-)  (intracellular)
   Genes: MetaCyc_GJSY_2043_MONOMER
   KEGG R00959

33. ADP:D-glucose 6-phosphotransferase, EC 2.7.1.147
   H(+) + AMP + beta-D-glucose 6-phosphate(2-) <=> beta-D-glucose + ADP  (intracellular)
   Genes: TTX_RS00315 [TTX_0060]
   KEGG R09086

34. ADP:D-fructose-6-phosphate 1-phosphotransferase, EC 2.7.1.146
   H(+) + AMP + D-fructofuranose 1,6-bisphosphate(4-) <=> ADP + beta-D-fructofuranose 6-phosphate(2-)  (intracellular)
   Genes: TTX_RS06105 [TTX_1277] or fbp [TTX_1762]
   KEGG R05805, R09084

35. Acetate:CoA ligase (AMP-forming), EC 6.2.1.1
   diphosphate(3-) + AMP + acetyl-CoA(4-) <=> CoA + acetate + ATP  (intracellular)
   Genes: TTX_RS02750 [TTX_0565] or TTX_RS06885 [TTX_1437] or acs [TTX_1760] or MetaCyc_GJSY_281_MONOMER or MetaCyc_GJSY_561_MONOMER or MetaCyc_GJSY_1084_MONOMER or MetaCyc_GJSY_1099_MONOMER or MetaCyc_GJSY_1412_MONOMER or MetaCyc_GJSY_1741_MONOMER
   KEGG R00235

36. Acetate:CoA ligase (ADP-forming), EC 6.2.1.13
   CoA + acetate + ATP <=> acetyl-CoA(4-) + ADP + phosphate  (intracellular)
   Genes: TTX_RS02750 [TTX_0565] or TTX_RS06885 [TTX_1437] or acs [TTX_1760] or MetaCyc_GJSY_2000_MONOMER
   KEGG R00229

Genes: TTX_RS06110, fbp, MetaCyc_GJSY_1253_MONOMER, pyk, TTX_RS02745, ppsA, MetaCyc_GJSY_1873_MONOMER, eno, MetaCyc_GJSY_1871_MONOMER, TTX_RS09975, MetaCyc_GJSY_2046_MONOMER, tpiA, MetaCyc_GJSY_491_MONOMER, TTX_RS06105, MetaCyc_GJSY_1742_MONOMER, TTX_RS04715, MetaCyc_GJSY_967_MONOMER, TTX_RS00315, MetaCyc_GJSY_62_MONOMER, TTX_RS01695, TTX_RS06955, TTX_RS06960, TTX_RS08490, TTX_RS08495, TTX_RS01070, TTX_RS01075, TTX_RS01080, TTX_RS08610, TTX_RS08615, TTX_RS08620, TTX_RS08625, porB, TTX_RS09840, TTX_RS09845, TTX_RS09850, TTX_RS07370, MetaCyc_GJSY_1509_MONOMER, TTX_RS07365, MetaCyc_GJSY_1508_MONOMER, TTX_RS09855, TTX_RS06190, TTX_RS06685, TTX_RS08540, MetaCyc_GJSY_2022_MONOMER, TTX_RS02750, TTX_RS06885, acs, MetaCyc_GJSY_281_MONOMER, MetaCyc_GJSY_561_MONOMER, MetaCyc_GJSY_1084_MONOMER, MetaCyc_GJSY_1099_MONOMER, MetaCyc_GJSY_1412_MONOMER, MetaCyc_GJSY_1741_MONOMER, ilvB, TTX_RS00675, MetaCyc_GJSY_407_MONOMER, ppcA, MetaCyc_GJSY_1091_MONOMER, MetaCyc_GJSY_1810_MONOMER, MetaCyc_GJSY_1151_MONOMER, MetaCyc_GJSY_2000_MONOMER, MetaCyc_GJSY_2043_MONOMER

Subsystem: Glycolysis / Gluconeogenesis